1235793.0 (lanl/friendlyNets): Reactions with no subsystem (part 1 of 2)
Organism: Lachnospiraceae bacterium MD335
222 reactions and 190 genes.

- fa6 + ATP + CoA -> AMP + fa6coa + PPi in the cytosol. FACOAL160(ISO) (EC 6.2.1.3), encoded by EOS44019.1 or EOS48662.1 or EOS45712.1.
- 1-isohexadecanoyl-sn-glycerol 3-phosphate + fa6coa -> CoA + H+ + 1,2-diisohexadecanoyl-sn-glycerol 3-phosphate in the cytosol. isohexadecanoyl-1-acylglycerol-3-phosphate O-acyltransferase (EC 2.3.1.51), encoded by EOS51692.1.
- CTP + 1,2-diisohexadecanoyl-sn-glycerol 3-phosphate -> CDP-1,2-diisohexadecanoylglycerol + PPi + H+ in the cytosol. isohexadecanoyl-phosphatidate cytidylyltransferase (EC 2.7.7.41), encoded by EOS52015.1.
- Glycerol-3-phosphate + CDP-1,2-diisohexadecanoylglycerol <-> Diisohexadecanoylphosphatidylglycerophosphate + CMP in the cytosol. isohexadecanoyl-CDPdiacylglycerol:sn-glycerol-3-phosphate 3-phosphatidyltransferase (EC 2.7.8.5), encoded by EOS51983.1.
- 24 CDPglycerol + Diglucosyl-1,2 diisohexadecanoylglycerol <-> Isohexadecanoyllipoteichoic acid (n=24), linked, unsubstituted + 24 CMP + 24 H+ in the cytosol. isohexadecanoyl-lipoteichoic acid synthesis (n=24), linked, unsubstituted (EC 2.7.8.12), encoded by EOS43754.1.
- -> DNA replication in the cytosol. DNA replication, encoded by (EOS51598.1 and EOS49145.1 and (EOS41447.1 or EOS45048.1 or EOS48412.1) and (EOS51935.1 or EOS53178.1) and (EOS47364.1 or EOS53198.1 or EOS49202.1 or EOS51669.1 or EOS47380.1) and EOS45533.1 and EOS49149.1 and EOS50506.1 and EOS52851.1 and EOS43830.1 and EOS51949.1 and EOS49150.1 and EOS45534.1 and (EOS49146.1 or EOS47325.1) and EOS45810.1 and EOS49468.1 and EOS51250.1) or EOS46330.1 or EOS52019.1.
- 0.00719528 Siroheme + 0.00719528 Mn2+ + 0.0251172 Phosphatidylglycerol dioctadecanoyl + 0.00309563 Stearoyllipoteichoic acid (n=24), linked, glucose substituted + 0.0251172 phosphatidylethanolamine dioctadecanoyl + 0.00719528 Heme + 0.0251172 Stearoylcardiolipin (B. subtilis) + 0.00309563 Stearoyllipoteichoic acid (n=24), linked, N-acetyl-D-glucosamine + 0.00309563 tcam + 0.00719528 Menaquinone 8 + 0.00309563 Stearoyllipoteichoic acid (n=24), linked, D-alanine substituted + 0.00719528 Cl- + 0.00719528 2-Demethylmenaquinone 8 + 0.0116907 dGTP + 0.00719528 S-Adenosyl-L-methionine + 0.409331 Glycine + 0.176189 L-Phenylalanine + RNA transcription + Protein biosynthesis + 0.161028 L-Proline + 0.00719528 Calomide + 0.00719528 Tetrahydrofolate + 0.00719528 FAD + 0.0544956 L-Tryptophan + 0.0151845 TTP + 0.0424026 GTP + 0.00309563 glycerol teichoic acid (n=45), linked, unsubstituted + 0.11104 L-Tyrosine + 0.186842 L-Threonine + 0.00309563 Stearoyllipoteichoic acid (n=24), linked, unsubstituted + 0.267561 L-Alanine + 0.00719528 Sulfate + 0.0261242 CTP + 0.261005 L-Glutamine + 41.2914 ATP + 0.00719528 NADP + 0.056954 L-Cysteine + 0.00719528 Fe2+ + 0.00719528 BIOT + 0.193398 L-Arginine + 0.00719528 Putrescine + 0.34746 L-Leucine + 0.00719528 UDP-N-acetylglucosamine + 0.00719528 CoA + 0.00719528 ACP + 0.00719528 Spermidine + 0.148326 L-Aspartate + 0.00719528 TPP + 0.00309563 glycerol teichoic acid (n=45), linked, D-ala substituted + 0.00719528 Mg + 0.00309563 Bactoprenyl diphosphate + 0.00719528 NAD + DNA replication + 0.261005 L-Glutamate + 0.00309563 Peptidoglycan polymer (n subunits) + 0.0151845 dATP + 0.00719528 FMN + 0.00719528 Ca2+ + 0.00719528 K+ + 0.216753 L-Serine + 0.00719528 GSH + 0.00719528 Zn2+ + 0.307716 L-Valine + 0.148326 L-Asparagine + 41.257 H+ + 0.0819482 L-Histidine + 0.113498 L-Methionine + 0.0116907 dCTP + 0.00719528 Riboflavin + 0.270429 L-Isoleucine + 0.0282247 UTP + 0.00719528 5-Methyltetrahydrofolate + 0.00719528 fe3 + 0.323695 L-Lysine + 0.00719528 10-Formyltetrahydrofolate + 0.00309563 glycerol teichoic acid (n=45), linked, glucose substituted + 0.00719528 Ubiquinone-8 + 0.00719528 Co2+ + 0.00719528 Cu2+ + 0.00719528 Pyridoxal phosphate -> 0.00719528 apo-ACP + Biomass + 0.00719528 Cobinamide + 41.2498 Phosphate + 0.00719528 Dimethylbenzimidazole + 41.257 ADP + 0.0123825 Peptidoglycan polymer (n-1 subunits) + 45.354 H2O + 0.184897 PPi in the cytosol. biomass, no gene assigned.
- Prenol-45n teichoic acid-glucose substituted + Peptidoglycan polymer (n-1 subunits) <-> glycerol teichoic acid (n=45), linked, glucose substituted + H+ + Undecaprenylphosphate in the cytosol. Teichoic acid (glucose substituted) export (EC 3.6.3.40), encoded by EOS43990.1 and EOS43989.1.
- Prenol-45n teichoic acid + Peptidoglycan polymer (n-1 subunits) <-> glycerol teichoic acid (n=45), linked, unsubstituted + H+ + Undecaprenylphosphate in the cytosol. Teichoic acid (unsubstituted) export (EC 3.6.3.40), encoded by EOS43990.1 and EOS43989.1.
- Prenol-45n teichoic acid-alanine substituted + Peptidoglycan polymer (n-1 subunits) <-> glycerol teichoic acid (n=45), linked, D-ala substituted + H+ + Undecaprenylphosphate in the cytosol. Teichoic acid (D-alanine substituted) export (EC 3.6.3.40), encoded by EOS43990.1 and EOS43989.1.
- Undecaprenyl-diphospho-N-acetylmuramoyl--N-acetylglucosamine-L-ala-D-glu-meso-2-6-diaminopimeloyl-D-ala-D-ala + Peptidoglycan polymer (n-1 subunits) <-> Bactoprenyl diphosphate + Peptidoglycan polymer (n subunits) in the cytosol. Peptidoglycan subunit synthesis, encoded by EOS43811.1.
- gly-asp-L + H2O <-> Glycine + L-Aspartate in the cytosol. aminopeptidase (EC 3.4.13.18), encoded by EOS52756.1 or EOS52020.1.
- Gly-Phe + H2O <-> L-Phenylalanine + Glycine in the cytosol. Gly-Phe aminopeptidase (EC 3.4.11.2), encoded by EOS52756.1 or EOS52020.1.
- H2O + L-alanylglycine <-> L-Alanine + Glycine in the cytosol. aminopeptidase (EC 3.4.13.18), encoded by EOS52756.1 or EOS52020.1.
- Gly-Tyr + H2O <-> L-Tyrosine + Glycine in the cytosol. Gly-Try aminopeptidase (EC 3.4.11.2), encoded by EOS52756.1 or EOS52020.1.
- Gly-Gln + H2O <-> Glycine + L-Glutamine in the cytosol. aminopeptidase (EC 3.4.13.18), encoded by EOS52756.1 or EOS52020.1.
- Gly-Cys + H2O <-> Glycine + L-Cysteine in the cytosol. Gly-Cys aminopeptidase (EC 3.4.11.2), encoded by EOS52756.1 or EOS52020.1.
- gly-glu-L + H2O <-> L-Glutamate + Glycine in the cytosol. methionyl aminopeptidase, encoded by EOS52756.1 or EOS52020.1.
- 10-Formyltetrahydrofolate + ATP + L-Glutamate -> 10-Formyl-THF-L-glutamate + ADP + Phosphate + H+ in the cytosol. 10-Formyltetrahydrofolate:L-glutamate ligase (ADP-forming) (EC 6.3.2.12, 6.3.2.17), encoded by EOS51528.1 and EOS51528.1.
- H2O + ala-L-glu-L <-> L-Glutamate + L-Alanine in the cytosol. methionyl aminopeptidase, encoded by EOS52756.1 or EOS52020.1.
- H2O + ala-L-Thr-L <-> L-Threonine + L-Alanine in the cytosol. methionyl aminopeptidase, encoded by EOS52756.1 or EOS52020.1.
- Ala-Gln + H2O <-> L-Alanine + L-Glutamine in the cytosol. aminopeptidase (EC 3.4.13.18), encoded by EOS52756.1 or EOS52020.1.
- H2O + ala-L-asp-L <-> L-Alanine + L-Aspartate in the cytosol. aminopeptidase (EC 3.4.13.18), encoded by EOS52756.1 or EOS52020.1.
- Ala-His + H2O <-> L-Alanine + L-Histidine in the cytosol. aminopeptidase (EC 3.4.13.18), encoded by EOS52756.1 or EOS52020.1.
- met-L-ala-L + H2O + H+ <-> L-Alanine + L-Methionine in the cytosol. methionyl aminopeptidase, encoded by EOS52756.1 or EOS52020.1.
- H2O + Gly-Met <-> Glycine + L-Methionine in the cytosol. aminopeptidase (EC 3.4.13.18), encoded by EOS52756.1 or EOS52020.1.
- Gly-Leu + H2O <-> Glycine + L-Leucine in the cytosol. Gly-Leu aminopeptidase (EC 3.4.11.2), encoded by EOS52756.1 or EOS52020.1.
- H2O + gly-asn-L <-> Glycine + L-Asparagine in the cytosol. methionyl aminopeptidase, encoded by EOS52756.1 or EOS52020.1.
- 1-Acyl-sn-glycero-3-phosphoethanolamine hexadec-9-enoyl + H2O <-> Glycerophosphoethanolamine + hexadecenoate + H+ in the cytosol. Lysophospholipase L1 (2-acylglycerophosphoethanolamine, n-C16:1) (periplasm) (EC 3.1.1.5), encoded by EOS48859.1.
- 2-Acyl-sn-glycero-3-phosphoethanolamine dodecanoyl + H2O <-> H+ + Glycerophosphoethanolamine + ddca in the cytosol. Lysophospholipase L2 (2-acylglycerophosphoethanolamine, n-C12:0) (EC 3.1.1.5), encoded by EOS48859.1.
- L-2-Lysophosphatidylethanolamine + H2O <-> H+ + Glycerophosphoethanolamine + octadecenoate in the cytosol. Lysophospholipase L1 (2-acylglycerophosphoethanolamine, n-C18:1) (periplasm) (EC 3.1.1.5), encoded by EOS48859.1.
- 2-Acyl-sn-glycero-3-phosphoethanolamine (n-C16:0) + H2O <-> Palmitate + H+ + Glycerophosphoethanolamine in the cytosol. Lysophospholipase L2 (2-acylglycerophosphoethanolamine, n-C16:0) (EC 3.1.1.5), encoded by EOS48859.1.
- 1-hexadecanoyl-sn-glycerol 3-phosphate + H2O <-> 2 H+ + Glycerol-3-phosphate + Palmitate in the cytosol. Lysophospholipase L1 (2-acylglycerophosphotidate, n-C16:0) (periplasm) (EC 3.1.1.5), encoded by EOS48859.1.
- Glycerol-3-phosphate + CDP-1,2-diisopentadecanoylglycerol <-> Diisopentadecanoylphosphatidylglycerophosphate + CMP in the cytosol. isopentadecanoyl-CDPdiacylglycerol:sn-glycerol-3-phosphate 3-phosphatidyltransferase (EC 2.7.8.5), encoded by EOS51983.1.
- 2-dodecanoyl-sn-glycerol 3-phosphate + H2O <-> ddca + 2 H+ + Glycerol-3-phosphate in the cytosol. Lysophospholipase L2 (2-acylglycerophosphotidate, n-C12:0) (EC 3.1.1.5), encoded by EOS48859.1.
- 1-dodecanoyl-sn-glycerol 3-phosphate + H2O <-> H+ + Glycerol-3-phosphate + ddca in the cytosol. Lysophospholipase L1 (2-acylglycerophosphotidate, n-C12:0) (periplasm) (EC 3.1.1.5), encoded by EOS48859.1.
- 2-octadec-11-enoyl-sn-glycerol 3-phosphate + H2O <-> octadecenoate + 2 H+ + Glycerol-3-phosphate in the cytosol. Lysophospholipase L2 (2-acylglycerophosphotidate, n-C18:1) (EC 3.1.1.5), encoded by EOS48859.1.
- 1-octadec-11-enoyl-sn-glycerol 3-phosphate + H2O <-> 2 H+ + Glycerol-3-phosphate + octadecenoate in the cytosol. Lysophospholipase L1 (2-acylglycerophosphotidate, n-C18:1) (periplasm) (EC 3.1.1.5), encoded by EOS48859.1.
- CDP-1,2-dianteisopentadecanoylglycerol + Glycerol-3-phosphate <-> Dianteisopentadecanoylphosphatidylglycerophosphate + CMP in the cytosol. anteisopentadecanoyl-CDPdiacylglycerol:sn-glycerol-3-phosphate 3-phosphatidyltransferase (EC 2.7.8.5), encoded by EOS51983.1.
- CDP-1,2-dihexadecanoylglycerol + Glycerol-3-phosphate <-> Phosphatidylglycerophosphate dihexadecanoyl + CMP in the cytosol. Phosphatidylglycerol synthase (n-C16:0) (EC 2.7.8.5), encoded by EOS51983.1.
- CDP-1,2-dioctadec-11-enoylglycerol + Glycerol-3-phosphate <-> Phosphatidylglycerophosphate dioctadec-11-enoyl + CMP in the cytosol. Phosphatidylglycerol synthase (n-C18:1) (EC 2.7.8.5), encoded by EOS51983.1.
- 2-octadecanoyl-sn-glycerol 3-phosphate + H2O <-> ocdca + 2 H+ + Glycerol-3-phosphate in the cytosol. Lysophospholipase L2 (2-acylglycerophosphotidate, n-C18:0) (EC 3.1.1.5), encoded by EOS48859.1.
- H2O + 1-octadecanoyl-sn-glycerol 3-phosphate <-> H+ + Glycerol-3-phosphate + ocdca in the cytosol. Lysophospholipase L1 (2-acylglycerophosphotidate, n-C18:0) (periplasm) (EC 3.1.1.5), encoded by EOS48859.1.
- 2-hexadec-9-enoyl-sn-glycerol 3-phosphate + H2O <-> 2 H+ + Glycerol-3-phosphate + hexadecenoate in the cytosol. Lysophospholipase L2 (2-acylglycerophosphotidate, n-C16:1) (EC 3.1.1.5), encoded by EOS48859.1.
- Glycerol-3-phosphate + Dodecanoyl-ACP -> ACP + 1-dodecanoyl-sn-glycerol 3-phosphate in the cytosol. glycerol-3-phosphate acyltransferase (C12:0) (EC 2.3.1.15), encoded by EOS49464.1 or EOS53079.1 or EOS45713.1.
- ATP + ACP + hexadecenoate -> Hexadecenoyl-ACP + PPi + AMP + 2 H+ in the cytosol. acyl-[acyl-carrier-protein] synthetase  (n-C16:1) (EC 6.2.1.20), encoded by EOS49464.1 or EOS53079.1 or EOS45713.1.
- 1-hexadec-9-enoyl-sn-glycerol 3-phosphate + H+ + Hexadecenoyl-ACP -> ACP + 1,2-dihexadec-9-enoyl-sn-glycerol 3-phosphate in the cytosol. 1-hexadec-7-enoyl-sn-glycerol 3-phosphate O-acyltransferase (n-C16:1) (EC 2.3.1.51), encoded by EOS51692.1.
- ATP + ddca + ACP -> PPi + AMP + H+ + Dodecanoyl-ACP in the cytosol. laurate-[acyl-carrier-protein] ligase (EC 6.2.1.20), encoded by EOS49464.1 or EOS53079.1 or EOS45713.1.
- Dodecanoyl-ACP + H+ + 1-dodecanoyl-sn-glycerol 3-phosphate -> 1,2-didodecanoyl-sn-glycerol 3-phosphate + ACP in the cytosol. 1-tetradecanoyl-sn-glycerol 3-phosphate O-acyltransferase (n-C12:0) (EC 2.3.1.51), encoded by EOS51692.1.
- ATP + ACP + tetradecenoate -> PPi + AMP + 2 H+ + Tetradecenoyl-ACP in the cytosol. acyl-[acyl-carrier-protein] synthetase  (n-C14:1) (EC 6.2.1.20), encoded by EOS49464.1 or EOS53079.1 or EOS45713.1.
- Tetradecenoyl-ACP + H+ + 1-tetradec-7-enoyl-sn-glycerol 3-phosphate -> ACP + 1,2-ditetradec-7-enoyl-sn-glycerol 3-phosphate in the cytosol. 1-tetradec-7-enoyl-sn-glycerol 3-phosphate O-acyltransferase (n-C14:1) (EC 2.3.1.51), encoded by EOS51692.1.
- 1,2-ditetradec-7-enoyl-sn-glycerol 3-phosphate + CTP -> CDP-1,2-ditetradec-7-enoylglycerol + PPi + H+ in the cytosol. CDP-diacylglycerol synthetase (n-C14:1) (EC 2.7.7.41), encoded by EOS52015.1.
- Glycerol-3-phosphate + CDP-1,2-ditetradec-7-enoylglycerol <-> Phosphatidylglycerophosphate ditetradec-7-enoyl + CMP in the cytosol. Phosphatidylglycerol synthase (n-C14:1) (EC 2.7.8.5), encoded by EOS51983.1.
- 2 H+ + Glycerol-3-phosphate + Tetradecenoyl-ACP -> ACP + 1-tetradec-7-enoyl-sn-glycerol 3-phosphate in the cytosol. glycerol-3-phosphate acyltransferase (C14:1) (EC 2.3.1.15), encoded by EOS49464.1 or EOS53079.1 or EOS45713.1.
- 1-tetradec-7-enoyl-sn-glycerol 3-phosphate + H2O -> tetradecenoate + 2 H+ + Glycerol-3-phosphate in the cytosol. Lysophospholipase L1 (2-acylglycerophosphotidate, n-C14:1) (periplasm) (EC 3.1.1.5), encoded by EOS48859.1.
- Glycerol-3-phosphate + CDP-1,2-dioctadecanoylglycerol <-> Phosphatidylglycerophosphate dioctadecanoyl + CMP in the cytosol. Phosphatidylglycerol synthase (n-C18:0) (EC 2.7.8.5), encoded by EOS51983.1.
- H2O + Phosphatidylglycerophosphate dioctadecanoyl -> Phosphate + H+ + Phosphatidylglycerol dioctadecanoyl in the cytosol. phosphatidylglycerol phosphate phosphatase (n-C18:0) (EC 3.1.3.27), no gene assigned.
- 2 Phosphatidylglycerol dioctadecanoyl -> Glycerol + Stearoylcardiolipin (B. subtilis) in the cytosol. stearoyl-cardiolipin synthase, no gene assigned.
- 2-hexadecanoyl-sn-glycerol 3-phosphate + H2O <-> 2 H+ + Glycerol-3-phosphate + Palmitate in the cytosol. Lysophospholipase L2 (2-acylglycerophosphotidate, n-C16:0) (EC 3.1.1.5), encoded by EOS48859.1.
- 2-tetradecanoyl-sn-glycerol 3-phosphate + H2O <-> 2 H+ + Glycerol-3-phosphate + Myristic acid in the cytosol. Lysophospholipase L2 (2-acylglycerophosphotidate, n-C14:0) (EC 3.1.1.5), encoded by EOS48859.1.
- Glycerophosphoserine + H2O <-> L-Serine + H+ + Glycerol-3-phosphate in the cytosol. Glycerophosphodiester phosphodiesterase (Glycerophosphoserine) (EC 3.1.4.46), encoded by EOS53099.1.
- L-Serine + CDP-1,2-dioctadecanoylglycerol -> CMP + 2 H+ + phosphatidylserine dioctadecanoyl in the cytosol. Phosphatidylserine syntase (n-C18:0) (EC 2.7.8.8), no gene assigned.
- phosphatidylserine dioctadecanoyl + 2 H+ -> CO2 + phosphatidylethanolamine dioctadecanoyl in the cytosol. Phosphatidylserine decarboxylase (n-C18:0) (EC 4.1.1.65), no gene assigned.
- Glycerol-3-phosphate + CDP-1,2-dianteisoheptadecanoylglycerol <-> Dianteisoheptadecanoylphosphatidylglycerophosphate + CMP in the cytosol. anteisoheptadecanoyl-CDPdiacylglycerol:sn-glycerol-3-phosphate 3-phosphatidyltransferase (EC 2.7.8.5), encoded by EOS51983.1.
- CDP-1,2-ditetradecanoylglycerol + Glycerol-3-phosphate <-> Phosphatidylglycerophosphate ditetradecanoyl + CMP in the cytosol. Phosphatidylglycerol synthase (n-C14:0) (EC 2.7.8.5), encoded by EOS51983.1.
- CDP-1,2-diisoheptadecanoylglycerol + Glycerol-3-phosphate <-> Diisoheptadecanoylphosphatidylglycerophosphate + CMP in the cytosol. isoheptadecanoyl-CDPdiacylglycerol:sn-glycerol-3-phosphate 3-phosphatidyltransferase (EC 2.7.8.5), encoded by EOS51983.1.
- 2 H+ + Glycerol-3-phosphate + Palmitoyl-ACP -> ACP + 1-hexadecanoyl-sn-glycerol 3-phosphate in the cytosol. glycerol-3-phosphate acyltransferase (C16:0) (EC 2.3.1.15), encoded by EOS49464.1 or EOS53079.1 or EOS45713.1.
- Palmitoyl-ACP + H+ + 1-hexadecanoyl-sn-glycerol 3-phosphate -> 1,2-dihexadecanoyl-sn-glycerol 3-phosphate + ACP in the cytosol. 1-hexadecanoyl-sn-glycerol 3-phosphate O-acyltransferase (n-C16:0) (EC 2.3.1.51), encoded by EOS51692.1.
- CTP + 1,2-dihexadecanoyl-sn-glycerol 3-phosphate -> PPi + H+ + CDP-1,2-dihexadecanoylglycerol in the cytosol. CDP-diacylglycerol synthetase (n-C16:0) (EC 2.7.7.41), encoded by EOS52015.1.
- Palmitoyl-CoA + 1-hexadecanoyl-sn-glycerol 3-phosphate -> CoA + 1,2-dihexadecanoyl-sn-glycerol 3-phosphate in the cytosol. palmitoyl-1-acylglycerol-3-phosphate O-acyltransferase (EC 2.3.1.51), encoded by EOS51692.1.
- H2O + 1-hexadec-9-enoyl-sn-glycerol 3-phosphate <-> 2 H+ + Glycerol-3-phosphate + hexadecenoate in the cytosol. Lysophospholipase L1 (2-acylglycerophosphotidate, n-C16:1) (periplasm) (EC 3.1.1.5), encoded by EOS48859.1.
- Glycerol-3-phosphate + CDP-1,2-diisotetradecanoylglycerol <-> Diisotetradecanoylphosphatidylglycerophosphate + CMP in the cytosol. isotetradecanoyl-CDPdiacylglycerol:sn-glycerol-3-phosphate 3-phosphatidyltransferase (EC 2.7.8.5), encoded by EOS51983.1.
- H2O + 1-tetradecanoyl-sn-glycerol 3-phosphate <-> H+ + Glycerol-3-phosphate + Myristic acid in the cytosol. Lysophospholipase L1 (2-acylglycerophosphotidate, n-C14:0) (periplasm) (EC 3.1.1.5), encoded by EOS48859.1.
- Glycerol-3-phosphate + CDP-1,2-didodecanoylglycerol <-> Phosphatidylglycerophosphate didodecanoyl + CMP in the cytosol. Phosphatidylglycerol synthase (n-C12:0) (EC 2.7.8.5), encoded by EOS51983.1.
- Glycerol-3-phosphate + CDP-1,2-dihexadec-9-enoylglycerol <-> Phosphatidylglycerophosphate dihexadec-9-enoyl + CMP in the cytosol. Phosphatidylglycerol synthase (n-C16:1) (EC 2.7.8.5), encoded by EOS51983.1.
- 2-Acyl-sn-glycero-3-phosphoethanolamine tetradecanoyl + H2O <-> Myristic acid + H+ + Glycerophosphoethanolamine in the cytosol. Lysophospholipase L2 (2-acylglycerophosphoethanolamine, n-C14:0) (EC 3.1.1.5), encoded by EOS48859.1.
- 2-Acyl-sn-glycero-3-phosphoethanolamine octadec-11-enoyl + H2O <-> H+ + Glycerophosphoethanolamine + octadecenoate in the cytosol. Lysophospholipase L2 (2-acylglycerophosphoethanolamine, n-C18:1) (EC 3.1.1.5), encoded by EOS48859.1.
- 2-Acyl-sn-glycero-3-phosphoethanolamine (n-C18:0) + H2O <-> H+ + Glycerophosphoethanolamine + ocdca in the cytosol. Lysophospholipase L2 (2-acylglycerophosphoethanolamine, n-C18:0) (EC 3.1.1.5), encoded by EOS48859.1.
- 1-Acyl-sn-glycero-3-phosphoethanolamine tetradecanoyl + H2O <-> H+ + Glycerophosphoethanolamine + Myristic acid in the cytosol. Lysophospholipase L1 (2-acylglycerophosphoethanolamine, n-C14:0) (periplasm) (EC 3.1.1.5), encoded by EOS48859.1.
- 1-Acyl-sn-glycero-3-phosphoethanolamine dodecanoyl + H2O <-> H+ + Glycerophosphoethanolamine + ddca in the cytosol. Lysophospholipase L1 (2-acylglycerophosphoethanolamine, n-C12:0) (periplasm) (EC 3.1.1.5), encoded by EOS48859.1.
- 1-Acyl-sn-glycero-3-phosphoethanolamine hexadecanoyl + H2O <-> H+ + Palmitate + Glycerophosphoethanolamine in the cytosol. Lysophospholipase L1 (2-acylglycerophosphoethanolamine, n-C16:0) (periplasm) (EC 3.1.1.5), encoded by EOS48859.1.
- 1-Acyl-sn-glycero-3-phosphoglycerol hexadecanoyl + H2O <-> H+ + Palmitate + Glycerophosphoglycerol in the cytosol. Lysophospholipase L1 (2-acylglycerophosphoglycerol, n-C16:0) (periplasm) (EC 3.1.1.5), encoded by EOS48859.1.
- 2-Acyl-sn-glycero-3-phosphoglycerol hexadecanoyl + H2O <-> H+ + Palmitate + Glycerophosphoglycerol in the cytosol. Lysophospholipase L2 (2-acylglycerophosphoglycerol, n-C16:0) (EC 3.1.1.5), encoded by EOS48859.1.
- Glycerophosphoglycerol + H2O -> Glycerol + H+ + Glycerol-3-phosphate in the cytosol. Glycerophosphodiester phosphodiesterase (Glycerophosphoglycerol) (EC 3.1.4.46), encoded by EOS53099.1.
- 1-Acyl-sn-glycero-3-phosphoglycerol hexadec-9-enoyl + H2O <-> H+ + Glycerophosphoglycerol + hexadecenoate in the cytosol. Lysophospholipase L1 (2-acylglycerophosphoglycerol, n-C16:1) (periplasm) (EC 3.1.1.5), encoded by EOS48859.1.
- 2-Acyl-sn-glycero-3-phosphoglycerol dodecanoyl + H2O <-> H+ + ddca + Glycerophosphoglycerol in the cytosol. Lysophospholipase L2 (2-acylglycerophosphoglycerol, n-C12:0) (EC 3.1.1.5), encoded by EOS48859.1.
- 1-Acyl-sn-glycero-3-phosphoglycerol dodecanoyl + H2O <-> H+ + ddca + Glycerophosphoglycerol in the cytosol. Lysophospholipase L1 (2-acylglycerophosphoglycerol, n-C12:0) (periplasm) (EC 3.1.1.5), encoded by EOS48859.1.
- 1-Acyl-sn-glycero-3-phosphoglycerol octadecanoyl + H2O <-> H+ + ocdca + Glycerophosphoglycerol in the cytosol. Lysophospholipase L1 (2-acylglycerophosphoglycerol, n-C18:0) (periplasm) (EC 3.1.1.5), encoded by EOS48859.1.
- 2-Acyl-sn-glycero-3-phosphoglycerol octadecanoyl + H2O <-> H+ + ocdca + Glycerophosphoglycerol in the cytosol. Lysophospholipase L2 (2-acylglycerophosphoglycerol, n-C18:0) (EC 3.1.1.5), encoded by EOS48859.1.
- 1-Acyl-sn-glycero-3-phosphoglycerol tetradec-7-enoyl + H2O <-> H+ + Glycerophosphoglycerol + tetradecenoate in the cytosol. Lysophospholipase L1 (2-acylglycerophosphoglycerol, n-C14:1) (periplasm) (EC 3.1.1.5), encoded by EOS48859.1.
- 2-Acyl-sn-glycero-3-phosphoglycerol tetradecanoyl + H2O <-> H+ + Glycerophosphoglycerol + Myristic acid in the cytosol. Lysophospholipase L2 (2-acylglycerophosphoglycerol, n-C14:0) (EC 3.1.1.5), encoded by EOS48859.1.
- 2-Acyl-sn-glycero-3-phosphoglycerol octadec-11-enoyl + H2O <-> H+ + Glycerophosphoglycerol + octadecenoate in the cytosol. Lysophospholipase L2 (2-acylglycerophosphoglycerol, n-C18:1) (EC 3.1.1.5), encoded by EOS48859.1.
- 1-Acyl-sn-glycero-3-phosphoglycerol tetradecanoyl + H2O <-> H+ + Glycerophosphoglycerol + Myristic acid in the cytosol. Lysophospholipase L1 (2-acylglycerophosphoglycerol, n-C14:0) (periplasm) (EC 3.1.1.5), encoded by EOS48859.1.
- 1-Acyl-sn-glycero-3-phosphoglycerol octadec-11-enoyl + H2O <-> H+ + Glycerophosphoglycerol + octadecenoate in the cytosol. Lysophospholipase L1 (2-acylglycerophosphoglycerol, n-C18:1) (periplasm) (EC 3.1.1.5), encoded by EOS48859.1.
- 2-Acyl-sn-glycero-3-phosphoglycerol hexadec-9-enoyl + H2O <-> H+ + Glycerophosphoglycerol + hexadecenoate in the cytosol. Lysophospholipase L2 (2-acylglycerophosphoglycerol, n-C16:1) (EC 3.1.1.5), encoded by EOS48859.1.
- ATP + CoA + hexadecenoate -> Hexadecenoyl-CoA + PPi + AMP in the cytosol. fatty-acid--CoA ligase (hexadecenoate), peroxisomal, encoded by EOS44019.1 or EOS48662.1 or EOS45712.1.
- 2-Acyl-sn-glycero-3-phosphoethanolamine hexadec-9-enoyl + H2O <-> H+ + Glycerophosphoethanolamine + hexadecenoate in the cytosol. Lysophospholipase L2 (2-acylglycerophosphoethanolamine, n-C16:1) (EC 3.1.1.5), encoded by EOS48859.1.
- 1-Acyl-sn-glycero-3-phosphoethanolamine tetradec-7-enoyl + H2O <-> H+ + Glycerophosphoethanolamine + tetradecenoate in the cytosol. Lysophospholipase L1 (2-acylglycerophosphoethanolamine, n-C14:1) (periplasm) (EC 3.1.1.5), encoded by EOS48859.1.
- ATP + CoA + octadecenoate -> Octadecenoyl-CoA + PPi + AMP in the cytosol. fatty-acid--CoA ligase (octadecenoate), encoded by EOS44019.1 or EOS48662.1 or EOS45712.1.
- CTP + 1,2-didodecanoyl-sn-glycerol 3-phosphate -> CDP-1,2-didodecanoylglycerol + PPi + H+ in the cytosol. CDP-diacylglycerol synthetase (n-C12:0) (EC 2.7.7.41), encoded by EOS52015.1.
- 1,2-dihexadec-9-enoyl-sn-glycerol 3-phosphate + CTP -> CDP-1,2-dihexadec-9-enoylglycerol + PPi + H+ in the cytosol. CDP-diacylglycerol synthetase (n-C16:1) (EC 2.7.7.41), encoded by EOS52015.1.
- Myristoyl-ACP + 1-tetradecanoyl-sn-glycerol 3-phosphate + H+ -> ACP + 1,2-ditetradecanoyl-sn-glycerol 3-phosphate in the cytosol. 1-tetradecanoyl-sn-glycerol 3-phosphate O-acyltransferase (n-C14:0) (EC 2.3.1.51), encoded by EOS51692.1 or EOS53158.1.
- CTP + 1,2-ditetradecanoyl-sn-glycerol 3-phosphate -> PPi + H+ + CDP-1,2-ditetradecanoylglycerol in the cytosol. CDP-diacylglycerol synthetase (n-C14:0) (EC 2.7.7.41), encoded by EOS52015.1.
- 12-methyl-3-hydroxy-tetra-decanoyl-ACP <-> 12-methyl-trans-tetra-dec-2-enoyl-ACP + H2O in the cytosol. 12-methyl-3-hydroxy-tetra-decanoyl-ACP hydro-lyase (EC 4.2.1.0), encoded by EOS53084.1.
- LACT + H2O <-> D-Glucose + Galactose in the cytosol. Lactose galactohydrolase (EC 3.2.1.108, 3.2.1.23), encoded by EOS46547.1 or EOS46306.1 or EOS49182.1 or EOS51647.1 or EOS45032.1 or EOS51883.1 or EOS49174.1.
- H2O + Maltotetraose <-> D-Glucose + Amylotriose in the cytosol. Maltodextrin glucosidase (maltotetraose), encoded by EOS51915.1.